adenosine deoxyribonucleotides de novo biosynthesis in Serinicoccus marinus
Subsystem of Serinicoccus-marinus (paromita98/RECONSTRUCTION-OF-GENOME-SCALE-METABOLIC-MODEL), a genome-scale metabolic model of Serinicoccus marinus. It holds 17 reactions and 1 gene.

1. ATP:2'-deoxy-5-hydroxymethylcytidine-5'-diphosphate phosphotransferase (rxn00107_c0), EC 2.7.4.6
   ATP + 2'-Deoxy-5-hydroxymethylcytidine-5'-diphosphate <=> ADP + 2'-Deoxy-5-hydroxymethylcytidine-5'-triphosphate  (cytosol)

2. ATP:UDP phosphotransferase (rxn00117_c0), EC 2.7.4.6
   ATP + UDP <=> ADP + UTP  (cytosol)

3. ATP:GDP phosphotransferase (rxn00237_c0), EC 2.7.4.6
   ATP + GDP <=> ADP + GTP  (cytosol)

4. ATP:nucleoside-diphosphate phosphotransferase (rxn00238_c0), EC 2.7.4.6
   ATP + NDP <=> ADP + NTP  (cytosol)

5. ATP:CDP phosphotransferase (rxn00409_c0), EC 2.7.4.6
   ATP + CDP <=> ADP + CTP  (cytosol)

6. ATP:IDP phosphotransferase (rxn00515_c0), EC 2.7.4.6
   ATP + IDP <=> ADP + ITP  (cytosol)

7. ATP:dTDP phosphotransferase (rxn01512_c0), EC 2.7.4.6
   ATP + dTDP <=> ADP + TTP  (cytosol)

8. ATP:dIDP phosphotransferase (rxn02517_c0), EC 2.7.4.6
   ATP + dIDP <=> ADP + dITP  (cytosol)

9. ATP:dADP phosphotransferase (rxn00839_c0), EC 2.7.4.6
   ATP + dADP <=> ADP + dATP  (cytosol)

10. ATP:dGDP phosphotransferase (rxn01353_c0), EC 2.7.4.6
   ATP + dGDP <=> ADP + dGTP  (cytosol)

11. ATP:dCDP phosphotransferase (rxn01673_c0), EC 2.7.4.6
   ATP + dCDP <=> ADP + dCTP  (cytosol)

12. ATP:dUDP phosphotransferase (rxn01678_c0), EC 2.7.4.6
   ATP + dUDP <=> ADP + dUTP  (cytosol)

13. 2'-Deoxyadenosine 5'-diphosphate:oxidized-thioredoxin 2'-oxidoreductase (rxn05231_c0), EC 1.17.4.1
   ADP + trdrd => H2O + dADP + trdox  (cytosol)
   Genes: NZ_CP043808_1_1506321_1504006

14. 2'-Deoxyribonucleoside diphosphate:oxidized-thioredoxin 2'-oxidoreductase (rxn06641_c0), EC 1.17.4.1
   H2O + trdox + 2'-Deoxyribonucleoside diphosphate <=> trdrd + Ribonucleoside diphosphate  (cytosol)
   Genes: NZ_CP043808_1_1506321_1504006

15. 2'-Deoxyguanosine 5'-diphosphate:oxidized-thioredoxin 2'-oxidoreductase (rxn05233_c0), EC 1.17.4.1
   GDP + trdrd => H2O + dGDP + trdox  (cytosol)
   Genes: NZ_CP043808_1_1506321_1504006

16. 2'-Deoxyuridine 5'-diphosphate:oxidized-thioredoxin 2'-oxidoreductase (rxn06075_c0), EC 1.17.4.1
   UDP + trdrd => H2O + dUDP + trdox  (cytosol)
   Genes: NZ_CP043808_1_1506321_1504006

17. 2'-Deoxycytidine diphosphate:oxidized-thioredoxin 2'-oxidoreductase (rxn06076_c0), EC 1.17.4.1
   CDP + trdrd => H2O + dCDP + trdox  (cytosol)
   Genes: NZ_CP043808_1_1506321_1504006